finalModels (diCenzo-GC/S_meliloti_pSymA_swapping): Reactions with no subsystem (part 3 of 3)
Organism: an organism or community that the file does not name
453 reactions and 366 genes.

280. 2-methylpropionyl-ACP:malonyl-[acyl-carrier-protein] C-acyltransferase (decarboxylating) (rxn05409_c0), EC 2.3.1.0
   H+ + Malonyl-acyl-carrierprotein- + isobutyryl-ACP -> CO2 + ACP + 4-methyl-3-oxo-pentanoyl-ACP  (cytosol)
   Genes: (smc01785 and (smc00574 or smc04273 or smc04275)) or smc00327

281. 4-methyl-3-oxo-pentanoyl-ACP:NADP+ oxidoreductase (rxn05410_c0), EC 1.1.1.0
   H+ + NADPH + 4-methyl-3-oxo-pentanoyl-ACP <-> NADP + 4-methyl-3-hydroxy-pentanoyl-ACP  (cytosol)
   Genes: smc02522 or smc00778 or smc00264 or smb20871 or sma1629 or sma1398 or smc02037 or smc00372 or smc01157 or smc00136 or smc01571 or sma2019 or smc00572 or smc04391 or smc02041 or smb21474 or sma2165 or sma1367 or smb20210 or smc01991 or sma1629 or smc00268 or smc00880

282. 4-methyl-3-hydroxy-pentanoyl-ACP hydro-lyase (rxn05411_c0), EC 4.2.1.0
   4-methyl-3-hydroxy-pentanoyl-ACP <-> H2O + 4-methyl-trans-pent-2-enoyl-ACP  (cytosol)
   Genes: smc02092 or smc04277

283. 4-methyl-trans-pent-2-enoyl-ACP:NADP+ oxidoreductase (A-specific) (rxn05412_c0), EC 1.3.1.0
   H+ + NADPH + 4-methyl-trans-pent-2-enoyl-ACP -> NADP + 4-methyl-pentanoyl-ACP  (cytosol)
   Genes: smb20493

284. 4-methyl-trans-pent-2-enoyl-ACP:NAD+ oxidoreductase (A-specific) (rxn05445_c0), EC 1.3.1.0
   H+ + NADH + 4-methyl-trans-pent-2-enoyl-ACP -> NAD + 4-methyl-pentanoyl-ACP  (cytosol)
   Genes: smc00005 or smc00326

285. 5-methyl-3-oxo-hexanoyl-ACP:NADP+ oxidoreductase (rxn05385_c0), EC 1.1.1.0
   H+ + NADPH + 5-methyl-3-oxo-hexanoyl-ACP <-> NADP + 5-methyl-3-hydroxy-hexanoyl-ACP  (cytosol)
   Genes: smc02522 or smc00778 or smc00264 or smb20871 or sma1629 or sma1398 or smc02037 or smc00372 or smc01157 or smc00136 or smc01571 or sma2019 or smc00572 or smc04391 or smc02041 or smb21474 or sma2165 or sma1367 or smb20210 or smc01991 or sma1629 or smc00268 or smc00880

286. 5-methyl-3-hydroxy-hexanoyl-ACP hydro-lyase (rxn05386_c0), EC 4.2.1.0
   5-methyl-3-hydroxy-hexanoyl-ACP <-> H2O + 5-methyl-trans-hex-2-enoyl-ACP  (cytosol)
   Genes: smc02092 or smc04277

287. 5-methyl-trans-hex-2-enoyl-ACP:NADP+ oxidoreductase (A-specific) (rxn05387_c0), EC 1.3.1.0
   H+ + NADPH + 5-methyl-trans-hex-2-enoyl-ACP -> NADP + 5-methyl-hexanoyl-ACP  (cytosol)
   Genes: smb20493

288. 5-methyl-trans-hex-2-enoyl-ACP:NAD+ oxidoreductase (A-specific) (rxn05439_c0), EC 1.3.1.0
   H+ + NADH + 5-methyl-trans-hex-2-enoyl-ACP -> NAD + 5-methyl-hexanoyl-ACP  (cytosol)
   Genes: smc00005 or smc00326

289. aminopeptidase (rxn12636_c0)
   H+ + H2O + met-L-ala-L <-> L-Methionine + L-Alanine  (cytosol)
   Genes: sma1473 or smc02825 or (smb21002 or smc00298) or smc00585 or smc02370

290. aminopeptidase (rxn12644_c0)
   H2O + ala-L-Thr-L <-> L-Threonine + L-Alanine  (cytosol)
   Genes: smc02825 or sma1473 or smc02370 or (smb21002 or smc00298) or smc00585

291. aminopeptidase (rxn12640_c0)
   H2O + ala-L-glu-L <-> L-Alanine + L-Glutamate  (cytosol)
   Genes: smc02825 or sma1473 or smc02370 or (smb21002 or smc00298) or smc00585

292. (5-Glutamyl)-peptide:amino-acid 5-glutamyltransferase (rxn02792_c0), EC 2.3.2.2
   H+ + L-Glutamate + L-3-Cyanoalanine -> CO2 + H2O + gamma-Glutamyl-3-aminopropiononitrile  (cytosol)
   Genes: smb20585

293. aminopeptidase (rxn12634_c0)
   H2O + gly-glu-L <-> Glycine + L-Glutamate  (cytosol)
   Genes: smc02825 or sma1473 or smc02370 or (smb21002 or smc00298) or smc00585

294. Hydrogenobyrinate  <=> Hydrogenobyrinate a,c diamide (rxn11544_c0)
   2 ATP + H2O + 2 L-Glutamine + Hydrogenobyrinate <-> 2 ADP + PPi + 2 L-Glutamate + Hydrogenobyrinate diamide  (cytosol)
   Genes: smc04282

295. 4-Hydroxy-L-glutamate:2-oxoglutarate aminotransferase (rxn02339_c0), EC 2.6.1.23
   2-Oxoglutarate + 4-Hydroxy-L-glutamate <-> L-Glutamate + 4-Hydroxy-2-oxoglutarate  (cytosol)
   Genes: smc04326 or smc01578 or smc00294 or smc00387 or smc02262 or smb20039 or smc01969 or smc04386

296. 10-Formyltetrahydrofolate:L-glutamate ligase (ADP-forming) (rxn01210_c0), EC 6.3.2.12, 6.3.2.17
   ATP + L-Glutamate + 10-Formyltetrahydrofolate -> H+ + ADP + Phosphate + 10-Formyl-THF-L-glutamate  (cytosol)
   Genes: smc02763 and smc02763

297. N-methyl-L-glutamate synthase (rxnGFC1a)
   H2O + N5-Methyl-L-glutamine <-> L-Glutamate + NH3 + N-Methyl-L-glutamate  (cytosol)
   Genes: smc02610 and smc02611 and smc02612

298. N-methyl glutamate dehydrogenase (rxnGFC1b)
   H2O + NADH + N-Methyl-L-glutamate <-> NAD + Formaldehyde + L-Glutamate  (cytosol)
   Genes: smc02605 and smc02606 and smc02607 and smc02608

299. N-acetylglutaminylglutamine amide synthase (rxnNAGGAs)
   L-Glutamine + N-acetylglutaminylglutamine <-> L-Glutamate + N-acetylglutaminylglutamine amide  (cytosol)
   Genes: smb20481

300. dimethylamine monooxygenase (rxnGFC1c)
   H+ + NADH + O2 + (CH3)2NH <-> H2O + NAD + Formaldehyde + Methanamine  (cytosol)
   Genes: smc04150 and smc04151 and smc04152 and smc04153

301. Stachydrine N-demethylation (rxnPBdm1)
   H+ + NADH + O2 + Stachydrine <-> H2O + NAD + Formaldehyde + N-methyl-L-proline  (cytosol)
   Genes: sma0751 and sma0752 and sma0753

302. N-methyl-L-proline N-demethylation (rxnPBdm2)
   H2O + O2 + N-methyl-L-proline <-> Formaldehyde + H2O2 + L-Proline  (cytosol)
   Genes: smb21570

303. aminopeptidase (rxn12637_c0), EC 3.4.13.18
   H2O + gly-asp-L <-> Glycine + L-Aspartate  (cytosol)
   Genes: smc02825 or sma1473 or smc02370 or (smb21002 or smc00298) or smc00585

304. Gly-Cys aminopeptidase (rxn12844_c0), EC 3.4.11.2
   H2O + Gly-Cys <-> Glycine + L-Cysteine  (cytosol)
   Genes: smc02825 or sma1473 or smc02370 or (smb21002 or smc00298) or smc00585

305. aminopeptidase (rxn12645_c0)
   H2O + gly-asn-L <-> Glycine + L-Asparagine  (cytosol)
   Genes: smc02825 or sma1473 or smc02370 or (smb21002 or smc00298) or smc00585

306. Gly-Leu aminopeptidase (rxn12845_c0), EC 3.4.11.2
   H2O + Gly-Leu <-> Glycine + L-Leucine  (cytosol)
   Genes: smc02825 or sma1473 or smc02370 or (smb21002 or smc00298) or smc00585

307. aminopeptidase (rxn12641_c0), EC 3.4.13.18
   H2O + L-alanylglycine <-> Glycine + L-Alanine  (cytosol)
   Genes: smc02825 or sma1473 or smc02370 or (smb21002 or smc00298) or smc00585

308. aminopeptidase (rxn12646_c0), EC 3.4.13.18
   H2O + Gly-Gln <-> Glycine + L-Glutamine  (cytosol)
   Genes: smc02825 or sma1473 or smc02370 or (smb21002 or smc00298) or smc00585

309. Gly-Phe aminopeptidase (rxn12846_c0), EC 3.4.11.2
   H2O + Gly-Phe <-> Glycine + L-Phenylalanine  (cytosol)
   Genes: smc02825 or sma1473 or smc02370 or (smb21002 or smc00298) or smc00585

310. Gly-Try aminopeptidase (rxn12847_c0), EC 3.4.11.2
   H2O + Gly-Tyr <-> Glycine + L-Tyrosine  (cytosol)
   Genes: smc02825 or sma1473 or smc02370 or (smb21002 or smc00298) or smc00585

311. aminopeptidase (rxn12635_c0), EC 3.4.13.18
   H2O + Gly-Met <-> Glycine + L-Methionine  (cytosol)
   Genes: smc02825 or sma1473 or smc02370 or (smb21002 or smc00298) or smc00585

312. thiazole phosphate synthesis (rxn09310_c0)
   ATP + L-Cysteine + 1-deoxy-D-xylulose5-phosphate + L-Tyrosine -> CO2 + H2O + PPi + L-Alanine + 4-Hydroxy-benzylalcohol + AMP + 4-Methyl-5--2-phosphoethyl-thiazole  (cytosol)
   Genes: smb23463 and smb20617

313. aminopeptidase (rxn12633_c0), EC 3.4.13.18
   H2O + ala-L-asp-L <-> L-Alanine + L-Aspartate  (cytosol)
   Genes: smc02825 or sma1473 or smc02370 or (smb21002 or smc00298) or smc00585

314. aminopeptidase (rxn12642_c0), EC 3.4.13.18
   H2O + Ala-His <-> L-Alanine + L-Histidine  (cytosol)
   Genes: smc02825 or sma1473 or smc02370 or (smb21002 or smc00298) or smc00585

315. aminopeptidase (rxn12639_c0), EC 3.4.13.18
   H2O + Ala-Gln <-> L-Alanine + L-Glutamine  (cytosol)
   Genes: smc02825 or sma1473 or smc02370 or (smb21002 or smc00298) or smc00585

316. N-acetylglutaminylglutamine synthase (rxnNAGGs)
   Acetyl-CoA + 2 L-Glutamine <-> H+ + CoA + H2O + N-acetylglutaminylglutamine  (cytosol)
   Genes: smb20482

317. O-Succinyl-L-homoserine succinate-lyase (adding cysteine) (rxn01816_c0), EC 2.5.1.48
   Succinate + Cystathionine <-> L-Cysteine + O-Succinyl-L-homoserine  (cytosol)
   Genes: smc02595 or smc01976 or smc01666

318. sulphur atom for Fe_S cluster biogenesis (rxnNifS_c0)
   L-Cysteine -> L-Alanine + S  (cytosol)
   Genes: smc00529

319. Iron sulfur cluster assembly (rxnNifU)
   4 Fe2+ + 2 S -> Iron sulfur cluster  (cytosol)
   Genes: smc01006

320. Symbiosis cofactors (rxnSymCof_c0)
   H+ + ATP + Mg + Pyridoxol + Calomide + hemeO + Oxidized glutathione + Thiamin + Molybdate + Iron sulfur cluster + Homocitrate -> Symbiosis cofactors  (cytosol)
   Genes: none (spontaneous)

321. Threonine phosphate synthase (rxn01609)
   L-Threonine + ATP <-> ADP + L-Threonine phosphate  (cytosol)
   Genes: unknown gene

322. Lactose galactohydrolase (rxn00816_c0), EC 3.2.1.108, 3.2.1.23
   H2O + LACT <-> D-Glucose + Galactose  (cytosol)
   Genes: smb21655

323. xylose isomerase (rxn00223_c0), EC 5.3.1.5
   D-Glucose <-> D-Fructose  (cytosol)
   Genes: smc03163

324. ATP:D-fructose 6-phosphotransferase (rxn00547_c0), EC 2.7.1.1, 2.7.1.4
   ATP + D-Fructose <-> ADP + D-fructose-6-phosphate  (cytosol)
   Genes: smc02167 or smc02846 or smb21374 or smc02164

325. Pyrophosphate:D-fructose-6-phosphate 1-phosphotransferase (rxn00551_c0), EC 2.7.1.90
   PPi + D-fructose-6-phosphate <-> H+ + Phosphate + D-fructose-1,6-bisphosphate  (cytosol)
   Genes: smc01852

326. D-Glucose-6-phosphate ketol-isomerase (rxn00558_c0), EC 5.3.1.9
   D-glucose-6-phosphate <-> D-fructose-6-phosphate  (cytosol)
   Genes: smc02042

327. D-Mannose-6-phosphate ketol-isomerase (rxn00559_c0), EC 5.3.1.8
   D-mannose-6-phosphate <-> D-fructose-6-phosphate  (cytosol)
   Genes: smc03111

328. Lactulose galactohydrolase (rxn00816b_c0), EC 3.2.1.108, 3.2.1.23
   H2O + Lactulose <-> Galactose + D-Fructose  (cytosol)
   Genes: smb21655

329. Psicose isomerase (rxnPSCIS_c0)
   D-Psicose <-> D-Fructose  (cytosol)
   Genes: smb20488

330. Methyl beta D galactoside galactohydrolase (rxn00816c_c0), EC 3.2.1.108, 3.2.1.23
   H2O + Methyl beta-D-galactoside <-> Galactose + Methane  (cytosol)
   Genes: smb21655

331. iron (III) dicitrate transport via ABC system (rxn05557_c0)
   ATP [cytosol] + H2O [cytosol] + fe3 [extracellular space] + 2 Citrate [extracellular space] -> H+ [cytosol] + ADP [cytosol] + Phosphate [cytosol] + fe3 [cytosol] + 2 Citrate [cytosol]
   Genes: smb21430

332. Citrate oxaloacetate-lyase ((pro-3S)-CH2COO- -->acetate) (rxn00265_c0), EC 4.1.3.6
   Citrate <-> Acetate + Oxaloacetate  (cytosol)
   Genes: smc03793

333. rhizobactin 1021 synthase (rxnRB4)
   2 Rhizobactin core + Decanoate <-> 2 Acetate + Rhizobactin  (cytosol)
   Genes: sma2339

334. Nod factor backbone deacetylase (rxnNDBS5)
   H2O + tetra-GlcNac <-> H+ + Acetate + deacetylated tetra-GlcNac  (cytosol)
   Genes: sma0868

335. Nod factor acetyltransferase (rxnNDBS6)
   Acetyl-CoA + deacetylated tetra-GlcNac <-> H+ + CoA + Acetylated, deacetylated tetra-GlcNac  (cytosol)
   Genes: sma0772

336. citrate hydro-lyase (rxn00973_c0), EC 4.2.1.3
   Citrate <-> Isocitrate  (cytosol)
   Genes: smc03846

337. rhizobactin 1021 core synthase (rxnRB3)
   Citrate + 2 N4-acetyl-N4-hydroxy-1-aminopropane <-> 2 H2O + Rhizobactin core  (cytosol)
   Genes: sma2404 and sma2410

338. 2-Methylpropanoyl-CoA:oxygen 2,3-oxidoreductase (rxn01923_c0), EC 1.3.99.2
   O2 + 2 Isobutyryl-CoA -> 2 H2O + 2 Methacrylyl-CoA  (cytosol)
   Genes: sma1400 or smc01639 or sma2091

339. NCAIR synthetase and NCAIR mutase (rxn05229_c0)
   ATP + AIR + H2CO3 -> H+ + ADP + Phosphate + 5'-Phosphoribosyl-4-carboxy-5-aminoimidazole  (cytosol)
   Genes: smc04001 and smc04002

340. Precorrin 3A + Oxygen <=> Precorrin 3B (rxn11545_c0)
   0.5 O2 + Precorrin 3A <-> Precorrin 3B  (cytosol)
   Genes: smc03193

341. 3-Phospho-D-glyceroyl phosphate phosphohydrolase (rxn01103_c0), EC 3.6.1.7
   H2O + 1,3-Bisphospho-D-glycerate -> 2 H+ + Phosphate + 3-Phosphoglycerate  (cytosol)
   Genes: smb20590

342. Glycolate oxidase (rxn08657_c0)
   Glycolate + 2-Demethylmenaquinone 8 -> Glyoxalate + 2-Demethylmenaquinol 8  (cytosol)
   Genes: smc00926 and smc00832 and smc00833

343. aldehyde dehydrogenase (glyoxylate, NAD) (rxn05734_c0)
   H2O + NAD + Glyoxalate <-> 2 H+ + NADH + Oxalate  (cytosol)
   Genes: sma0796 or sma0220

344. Glycolate oxidase (rxn08655_c0)
   Glycolate + Ubiquinone-8 <-> Glyoxalate + Ubiquinol-8  (cytosol)
   Genes: smc00926 and smc00832 and smc00833

345. NAD kinase (dTTP) (rxn10060_c0), EC 2.7.1.23
   NAD + TTP <-> NADP + dTDP  (cytosol)
   Genes: smc01331

346. Lysophospholipase L2 (2-acylglycerophosphoethanolamine, n-C14:1) (rxn08840_c0), EC 3.1.1.5
   H2O + 2-Acyl-sn-glycero-3-phosphoethanolamine tetradec-7-enoyl -> H+ + Glycerophosphoethanolamine + tetradecenoate  (cytosol)
   Genes: smc04041 or smc02818

347. FACOAL150(ISO) (rxn05249_c0), EC 6.2.1.3
   H+ + ATP + CoA + fa3 -> PPi + AMP + fa3coa  (cytosol)
   Genes: smc00592 or smc02162 or smc00965 or smc00261

348. Undecaprenyl-diphospho-N-acetylmuramoyl-(N-acetylglucosamine)- (rxn03409_c0), EC 6.3.1.2
   ATP + Undecaprenyl-diphospho-N-acetylmuramoyl--N-acetylglucosamine-L-ala-D-glu-meso-2-6-diaminopimeloyl-D-ala-D-ala + NH3 -> H+ + ADP + Phosphate + Undecaprenyl-diphospho-N-acetylmuramoyl-(N-acetylglucosamine)-L-alanyl-D-glutaminyl-meso-2,6-diaminopimeloyl-D-alanyl-D-alanine  (cytosol)
   Genes: smc00948

349. rxn03931 (rxn03931_c0), EC 3.7.1.-
   H2O + DKDI -> H+ + DKH  (cytosol)
   Genes: smc01166

350. ATP:5-dehydro-2-deoxy-D-gluconate 6-phosphotransferase (rxn03932_c0)
   ATP + DKH <-> ADP + DKHP  (cytosol)
   Genes: smc00432 and smc01165

351. Lysophospholipase L2 (2-acylglycerophosphoglycerol, n-C14:1) (rxn08847_c0), EC 3.1.1.5
   H2O + 2-Acyl-sn-glycero-3-phosphoglycerol tetradec-7-enoyl -> H+ + Glycerophosphoglycerol + tetradecenoate  (cytosol)
   Genes: smc04041 or smc02818

352. Lysophospholipase L1 (2-acylglycerophosphoethanolamine, n-C18:0) (periplasm) (rxn08808_c0), EC 3.1.1.5
   H+ + H2O + L-2-Lysophosphatidylethanolamine -> Glycerophosphoethanolamine + ocdca  (cytosol)
   Genes: smc04041 or smc02818

353. D-Amino acid dehydrogenase (rxn08291_c0), EC 1.4.99.1
   H2O + FAD + D-Alanine <-> Pyruvate + NH3 + FADH2  (cytosol)
   Genes: smc03265 or smc00797 or smc03200

354. 2-Acetolactate pyruvate-lyase (carboxylating) (rxn02185_c0), EC 2.2.1.6
   TPP + ALCTT <-> Pyruvate + 2-Hydroxyethyl-ThPP  (cytosol)
   Genes: smc01431 and smc01430

355. (S)-2-Aceto-2-hydroxybutanoate pyruvate-lyase (carboxylating) (rxn03194_c0), EC 2.2.1.6
   2-Oxobutyrate + 2-Hydroxyethyl-ThPP <-> TPP + 2-Aceto-2-hydroxybutanoate  (cytosol)
   Genes: smc01431 and smc01430

356. 2-Acetolactate methylmutase (rxn02187_c0), EC 5.4.99.3
   ALCTT <-> 2-Oxo-3-hydroxyisovalerate  (cytosol)
   Genes: smc04346

357. 2-octaprenyl-6-methoxyphenol hydroxylase (rxn12224_c0)
   O2 + 2-Octaprenyl-6-methoxyphenol -> H2O + 2-Octaprenyl-6-methoxy-1,4-benzoquinone  (cytosol)
   Genes: smc03804 or smc00316

358. FACOAL160(ISO) (rxn05250_c0), EC 6.2.1.3
   H+ + ATP + CoA + fa6 -> PPi + AMP + fa6coa  (cytosol)
   Genes: smc00592 or smc02162 or smc00965 or smc00261

359. Dihydrolipoamide:NAD+ oxidoreductase (rxn01241_c0), EC 1.8.1.4
   NAD + Dihydrolipoamide <-> H+ + NADH + Lipoamide  (cytosol)
   Genes: smc02487 or smc03204 or smc01035

360. Sulfate adenyltransferase (rxn09240_c0)
   ATP + H2O + GTP + Sulfate <-> PPi + Phosphate + GDP + APS  (cytosol)
   Genes: (smc00091 or sma0855 or smb21223) and (smb21224 or smc00090 or sma0857)

361. APSPTi (rxn05256_c0), EC 1.8.4.10
   trdrd + APS -> trdox + Sulfite + AMP  (cytosol)
   Genes: smc00092 and smc00092

362. peptide-methionine:thioredoxin-disulfide S-oxidoreductase (rxn07438_c0), EC 1.8.4.12
   H2O + trdox + Peptide-L-methionine <-> trdrd + Peptide-L-methionine (R)-S-oxide  (cytosol)
   Genes: smc00117 or smc01724 or sma1894

363. cysteine synthase (Thiosulfate) (rxn05733_c0), EC 2.5.1.47, 2.5.1.49
   H2S2O3 + trdrd + O-Acetyl-L-serine -> Acetate + trdox + Sulfite + L-Cysteine  (cytosol)
   Genes: smc00421 or smc01174

364. FACOAL170(ISO) (rxn05252_c0), EC 6.2.1.3
   H+ + ATP + CoA + fa11 -> PPi + AMP + fa11coa  (cytosol)
   Genes: smc00592 or smc02162 or smc00965 or smc00261

365. NADH dehydrogenase (demethylmenaquinone-8 & 0 protons) (rxn08976_c0), EC 1.6.5.2, 1.6.5.3
   H+ + NADH + 2-Demethylmenaquinone 8 -> NAD + 2-Demethylmenaquinol 8  (cytosol)
   Genes: smc04452 or smb20861

366. NG,NG-Dimethyl-L-arginine dimethylamidohydrolase (rxn01819_c0), EC 3.5.3.18
   H2O + NG,NG-Dimethyl-L-arginine -> Citrulline + (CH3)2NH  (cytosol)
   Genes: smb21304

367. nitric oxide, NADPH2:oxygen oxidoreductase (rxn03991_c0), EC 1.14.12.17
   NADPH + 2 O2 + 2 NO <-> H+ + NADP + 2 Nitrate  (cytosol)
   Genes: sma1191

368. nitric oxide, NAD(P)H2:oxygen oxidoreductase (rxn03990_c0), EC 1.14.12.17
   NADH + 2 O2 + 2 NO <-> H+ + NAD + 2 Nitrate  (cytosol)
   Genes: sma1191

369. Cystathionine L-homocysteine-lyase (deaminating) (rxn00950_c0), EC 4.4.1.8
   H2O + Cystathionine -> Homocysteine + Pyruvate + NH3  (cytosol)
   Genes: smc02117

370. FACOAL140(ISO) (rxn05247_c0), EC 6.2.1.3
   H+ + ATP + CoA + fa1 -> PPi + AMP + fa1coa  (cytosol)
   Genes: smc00592 or smc02162 or smc00965 or smc00261

371. alpha-N-arabinofuranosidase (rxn09988_c0), EC 3.2.1.55
   2 H2O + Arabinan -> 3 L-Arabinose  (cytosol)
   Genes: smb20924

372. MECDPDH (rxn05293_c0)
   H+ + NADH + 2-C-methyl-D-erythritol2-4-cyclodiphosphate -> H2O + NAD + 1-Hydroxy-2-methyl-2-butenyl 4-diphosphate  (cytosol)
   Genes: smc03888

373. R Tartrate carboxy lyase (rxn01285_c0), EC 4.1.1.73
   H+ + Tartrate -> CO2 + Glycerate  (cytosol)
   Genes: sma1846 and sma1846

374. guanylate kinase (GMP:dATP) (rxn09562_c0)
   GMP + dATP <-> GDP + dADP  (cytosol)
   Genes: smc00577 or smb21170

375. FACOAL150(anteiso) (rxn05248_c0), EC 6.2.1.3
   H+ + ATP + CoA + fa4 -> PPi + AMP + fa4coa  (cytosol)
   Genes: smc00592 or smc02162 or smc00965 or smc00261

376. 4-amino-5-hydroxymethyl-2-methylpyrimidine synthetase (rxn09997_c0)
   H2O + AIR <-> 2 H+ + Phosphate + 0.5 O2 + Toxopyrimidine + Glycolaldehyde  (cytosol)
   Genes: smb20615

377. adenylate kinase (Inorganic triphosphate) (rxn10052_c0)
   H+ + AMP + Triphosphate <-> ADP + PPi  (cytosol)
   Genes: smc01288

378. 4a-hydroxytetrahydrobiopterin hydro-lyase (rxn03236_c0), EC 4.2.1.96
   4a-Hydroxytetrahydrobiopterin <-> H2O + Dihydrobiopterin  (cytosol)
   Genes: smc03834

379. rxn00847 (rxn00847_c0), EC 1.1.99.8
   Pyrroloquinoline-quinone + Methanol -> Formaldehyde + PQQH2  (cytosol)
   Genes: smb20173

380. Ferredoxin:NADP+ oxidoreductase (rxn05937_c0), EC 1.18.1.2
   H+ + NADP + Reducedferredoxin <-> NADPH + Oxidizedferredoxin  (cytosol)
   Genes: smc02122 or sma0811

381. 1L-myo-Inositol-1-phosphate lyase (isomerizing) (rxn00609_c0)
   Inositol 1-phosphate <-> D-glucose-6-phosphate  (cytosol)
   Genes: smb20249

382. FACOAL170(anteiso) (rxn05251_c0), EC 6.2.1.3
   H+ + ATP + CoA + fa12 -> fa12coa + PPi + AMP  (cytosol)
   Genes: smc00592 or smc02162 or smc00965 or smc00261

383. Lysophospholipase L2 (2-acylglycerophosphotidate, n-C14:1) (rxn08819_c0), EC 3.1.1.5
   H2O + 2-tetradec-7-enoyl-sn-glycerol 3-phosphate -> H+ + Glycerol-3-phosphate + tetradecenoate  (cytosol)
   Genes: smc04041 or smc02818

384. Undecaprenyl-diphospho-N-acetylmuramoyl-(N-acetylglucosamine)- (rxn03406_c0), EC 6.3.1.2
   ATP + NH3 + Undecaprenyl-diphospho-N-acetylmuramoyl-(N-acetylglucosamine)-L-alanyl-D-glutamyl-L-lysyl-D-alanyl-D-alanine -> H+ + ADP + Phosphate + Undecaprenyl-diphospho-N-acetylmuramoyl-(N-acetylglucosamine)-L-alanyl-D-glutaminyl-L-lysyl-D-alanyl-D-alanine  (cytosol)
   Genes: smc00948

385. 3-Hydroxy-2-methylpropanoate:NAD+ oxidoreductase (rxn01480_c0), EC 1.1.1.31
   NAD + 3-Hydroxyisobutyrate <-> H+ + NADH + 3-Oxo-2-methylpropanoate  (cytosol)
   Genes: (smb20710 or smb20751) or (smc01638 or smc02227)

386. 2-Methyl-3-oxopropanoate:NAD+ oxidoreductase (CoA-propanoylating) (rxn00671_c0), EC 1.2.1.27
   CoA + NAD + 3-Oxo-2-methylpropanoate <-> CO2 + NADH + Propionyl-CoA  (cytosol)
   Genes: smc00781

387. aldehyde dehydrogenase (aminoacetaldehyde, NAD) (rxn05735_c0)
   H2O + NAD + Aminoacetaldehyde -> Glycine + 2 H+ + NADH  (cytosol)
   Genes: sma0796 or sma0220

388. aminopeptidase (rxn12638_c0)
   H2O + gly-pro-L -> Glycine + H+ + L-Proline  (cytosol)
   Genes: smc02825 or sma1473 or smc02370 or (smb21002 or smc00298) or smc00585

389. aminopeptidase (rxn12643_c0), EC 3.4.13.18
   H2O + Ala-Leu -> L-Alanine + L-Leucine  (cytosol)
   Genes: smc02825 or sma1473 or smc02370 or (smb21002 or smc00298) or smc00585

390. S-adenosylmethione:2-demethylmenaquinone methyltransferase (rxn10094_c0)
   2-Demethylmenaquinone 8 + S-Adenosyl-L-methionine -> H+ + Menaquinone 8 + S-Adenosyl-homocysteine  (cytosol)
   Genes: smc01155

391. NADH dehydrogenase (menaquinone-8 & 0 protons) (rxn08971_c0), EC 1.6.5.3
   H+ + NADH + Menaquinone 8 -> NAD + Menaquinol 8  (cytosol)
   Genes: smc04452 or smb20861

392. Glycolate oxidase (rxn08656_c0)
   Menaquinone 8 + Glycolate -> Menaquinol 8 + Glyoxalate  (cytosol)
   Genes: smc00926 and smc00832 and smc00833

393. dihydroorotic acid (menaquinone-8) (rxn08336_c0), EC 1.3.3.1
   Menaquinone 8 + S-Dihydroorotate -> Menaquinol 8 + Orotate  (cytosol)
   Genes: smc02245

394. Ferrocytochrome-c:oxygen oxidoreductase (rxn00058_c0), EC 1.7.2.1, 1.9.3.1
   4 H+ + O2 + 4 Cytochrome c2+ <-> 2 H2O + 4 Cytochrome c3+  (cytosol)
   Genes: (sma0769 or sma1213 or sma0617) or smc01983 or (smc00009 or smb20174 or smb21368) or smc01985 or (smc00010 or smb21370) or (sma0766 or sma0615 or sma1216) or (sma0616 or sma1214 or sma0767) or (sma0765 or sma1220 or sma0612) or (smb21370 or smc00013) or smc01982 or smc03941 or smc01984

395. Nitrogen:(NAD) oxidoreductase (N2O-forming) (rxn11937_c0), EC 1.7.99.6
   NADH + Nitrous oxide -> H2O + NAD + N2  (cytosol)
   Genes: sma1182

396. rxn04132 (rxn04132_c0)
   H2O + 5-Hydroxyisourate -> CO2 + (R)-Allantoin  (cytosol)
   Genes: smb20872 or smb21285

397. rxn04133 (rxn04133_c0)
   H2O + 5-Hydroxyisourate -> CO2 + Allantoin  (cytosol)
   Genes: none (spontaneous)

398. Allantoin amidohydrolase (rxn01748_c0), EC 3.5.2.5
   H2O + Allantoin <-> H+ + Allantoate  (cytosol)
   Genes: sma0552

399. O-Succinylbenzoyl-CoA 1,4-dihydroxy-2-naphthoate-lyase (rxn02898_c0), EC 4.1.3.36
   Succinylbenzoyl-CoA -> CoA + 1-4-Dihydroxy-2-naphthoate  (cytosol)
   Genes: unknown gene

400. isochorismate:2-oxoglutarate:cyclodienyltransferase(decarboxylating, (rxn04675_c0), EC 2.5.1.64, 4.1.1.71, 4.1.3.-
   H+ + 2-Oxoglutarate + Isochorismate -> CO2 + Pyruvate + SHCHC  (cytosol)
   Genes: unknown gene

401. trans-hexaprenyltranstransferase (rxn03891_c0), EC 2.5.1.-, 2.5.1.30
   Isopentenyldiphosphate + all-trans-Hexaprenyl diphosphate -> PPi + all-trans-Heptaprenyl diphosphate  (cytosol)
   Genes: unknown gene

402. rxn12008 (rxn12008_c0), EC 2.5.1.-
   Isopentenyldiphosphate + all-trans-Heptaprenyl diphosphate -> PPi + Farnesylfarnesylgeraniol  (cytosol)
   Genes: unknown gene

403. Spermidine synthase (rxn13085_c0)
   S-Adenosyl-L-methionine + Putrescine -> CO2 + Spermidine + 5-Methylthioadenosine  (cytosol)
   Genes: unknown gene

404. LPS heptose kinase I (LPS core synthesis) (rxn08708_c0)
   ATP + heptosyl-heptosyl-kdo2-lipidA -> ADP + phospho-heptosyl-heptosyl-kdo2-lipidA  (cytosol)
   Genes: unknown gene

405. heptosyltransferase III (LPS core synthesis) (rxn08712_c0)
   ADP-L-glycero-D-manno-heptose + phospho-heptosyl-heptosyl-kdo2-lipidA -> ADP + heptosyl-phospho-heptosyl-heptosyl-kdo2-lipidA  (cytosol)
   Genes: unknown gene

406. LPS heptose kinase II (LPS core synthesis) (rxn08709_c0)
   ATP + heptosyl-phospho-heptosyl-heptosyl-kdo2-lipidA -> ADP + phospho-heptosyl-phospho-heptosyl-heptosyl-kdo2-lipidA  (cytosol)
   Genes: unknown gene

407. 3-deoxy-D-manno-octulosonic acid transferase III (LPS core biosynthesis) (rxn08954_c0)
   CMP-KDO + phospho-heptosyl-phospho-heptosyl-heptosyl-kdo2-lipidA -> CMP + kdo-phospho-heptosyl-phospho-heptosyl-heptosyl-kdo2-lipidA  (cytosol)
   Genes: unknown gene

408. rhamnosyltransferase I (LPS core biosynthesis) (rxn09225_c0)
   dTDP-rhamnose + kdo-phospho-heptosyl-phospho-heptosyl-heptosyl-kdo2-lipidA -> dTDP + inner core oligosaccharide lipid A  (cytosol)
   Genes: unknown gene

409. glucosyltransferase I (LPS core synthesis) (rxn08618_c0)
   UDP-glucose + inner core oligosaccharide lipid A -> UDP + glucosyl-inner core oligosaccharide lipid A  (cytosol)
   Genes: smc01222 or smc01221 or smc01220

410. galactosyltransferase I (LPS core synthesis) (rxn08583_c0)
   UDP-glucose + glucosyl-inner core oligosaccharide lipid A -> UDP + galactosyl-glucosyl-inner core oligosaccharide lipid A  (cytosol)
   Genes: unknown gene

411. glucosyltransferase II (LPS core synthesis) (rxn08619_c0)
   UDP-glucose + galactosyl-glucosyl-inner core oligosaccharide lipid A -> UDP + glucosyl-galactosyl-glucosyl-inner core oligosaccharide lipid A  (cytosol)
   Genes: smc01222 or smc01221 or smc01220

412. glucosyltransferase III (LPS core synthesis) (rxn08620_c0)
   UDP-glucose + glucosyl-galactosyl-glucosyl-inner core oligosaccharide lipid A -> UDP + glucosyl-glucosyl-galactosyl-glucosyl-inner core oligosaccharide lipid A  (cytosol)
   Genes: smc01222 or smc01221 or smc01220

413. heptosyltransferase IV (LPS core synthesis) (rxn08713_c0)
   glucosyl-glucosyl-galactosyl-glucosyl-inner core oligosaccharide lipid A + ADP-L-glycero-D-manno-heptose -> ADP + core oligosaccharide lipid A  (cytosol)
   Genes: unknown gene

414. ATP:adonitol 1-phosphotransferase (rxn01754a), EC 2.7.1.27
   ATP + Ribitol <-> ADP + Adonitol 1-phosphate  (cytosol)
   Genes: smc01623

415. Adonitol 1-phosphate dehydrogenase (rxnRbtAa)
   NAD + Adonitol 1-phosphate <-> H+ + NADH + L-xylulose 1-phosphate  (cytosol)
   Genes: smc01622

416. L-xylulose 1-phosphate aldolase (rxnLalA)
   L-xylulose 1-phosphate <-> D-Ribulose 1-phosphate  (cytosol)
   Genes: smc01623

417. Adonitol 1-phosphate dehydrogenase (rxnRbtAb)
   H2O + L-arabitol 1-phosphate <-> H+ + ADP + D-Ribulose 1-phosphate  (cytosol)
   Genes: smc01622

418. D-ribulose 1-phosphate phosphatase (rxnRbtC)
   D-Ribulose 1-phosphate <-> Phosphate + D-Ribulose  (cytosol)
   Genes: smc01617

419. ATP:L-arabitol 1-phosphotransferase (rxn01754b), EC 2.7.1.27
   ATP + L-Lyxitol <-> ADP + L-arabitol 1-phosphate  (cytosol)
   Genes: smc01623

420. N,N,N-trimethylamine,NADPH:oxygen oxidoreductase (rxnR05623)
   H+ + NADPH + O2 + (CH3)3N <-> H2O + NADP + (CH3)3NO  (cytosol)
   Genes: smc04149

421. phosphonoacetaldehyde dehydrogenase (rxnPhnY)
   H2O + NAD + Phosphonoacetaldehyde <-> H+ + NADH + Fosfonet  (cytosol)
   Genes: smb21539

422. Malonyl-CoA synthetase (rxnMatB)
   ATP + CoA + Malonate -> PPi + AMP + Malonyl-CoA  (cytosol)
   Genes: sma0150

423. b-ketoacyl synthetase (n-C14:0) (rxn05744_c0)
   17 H+ + Acetyl-CoA + 12 NADPH + 6 Malonyl-CoA -> 7 CoA + 6 CO2 + 5 H2O + 12 NADP + Myristic acid  (cytosol)
   Genes: smc00327 or smc00574 or smc01785 or smc04273

424. b-ketoacyl synthetase (n-C18:1) (rxn10030_c0)
   22 H+ + Acetyl-CoA + 15 NADPH + 8 Malonyl-CoA -> 9 CoA + 8 CO2 + octadecenoate + 7 H2O + 15 NADP  (cytosol)
   Genes: smc00327 or smc00574 or smc01785 or smc04273

425. 1,3-diaminopropane monooxygenase (rxnRB1)
   NADPH + O2 + 1,3-Propanediamine <-> H2O + NADP + N4-hydroxy-1-aminopropane  (cytosol)
   Genes: sma2408

426. N4-hydroxy-1-aminopropane O-acetyltransferase (rxnRB2)
   Acetyl-CoA + N4-hydroxy-1-aminopropane <-> CoA + N4-acetyl-N4-hydroxy-1-aminopropane  (cytosol)
   Genes: sma2406

427. N-acetylglucosaminyltransferase, disaccharide (rxnNDBS2)
   2 UDP-N-acetylglucosamine <-> 2 UDP + di-GlcNac  (cytosol)
   Genes: sma0866

428. N-acetylglucosaminyltransferase, trisaccharide (rxnNDBS3)
   UDP-N-acetylglucosamine + di-GlcNac <-> UDP + tri-GlcNac  (cytosol)
   Genes: sma0866

429. N-acetylglucosaminyltransferase, tetrasaccharide (rxnNDBS4)
   UDP-N-acetylglucosamine + tri-GlcNac <-> UDP + tetra-GlcNac  (cytosol)
   Genes: sma0866

430. Galactosamine kinase (rxnGALAMk)
   ATP + D-Chondrosamine -> ADP + D-Galactosamine 6-phosphate  (cytosol)
   Genes: smb21217

431. ATP:erythritol 4-phosphotransferase (rxn01754_c0), EC 2.7.1.27
   ATP + Phycite <-> ADP + D-Erythritol 4-phosphate  (cytosol)
   Genes: smc01623

432. Erythritol 4-phosphate dehydrogenase (rxnEryB)
   NAD + D-Erythritol 4-phosphate <-> H+ + NADH + D-Erythrulose  (cytosol)
   Genes: smc01620

433. D-erythrulose-1-P dehydrogenase (rxnEryC)
   NAD + D-Erythrulose <-> H+ + NADH + 3-keto-erythrose-4-phosphate  (cytosol)
   Genes: smc01616

434. 3-keto-erythrose-4-phosphate dehydrogenase (rxnEryD)
   NAD + 3-keto-erythrose-4-phosphate <-> H+ + NADH + 3-keto-erythronate-4-phosphate  (cytosol)
   Genes: unknown gene

435. uricase (rxn09370_c0), EC 1.7.3.3
   H2O + O2 + Urate -> CO2 + H2O2 + Allantoin  (cytosol)
   Genes: smc04388 or smc01534

436. DNA synthesis (rxn05294_c0)
   100 ATP + 100 H2O + 18.95 TTP + 18.95 dATP + 31.05 dCTP + 31.05 dGTP -> 100 H+ + 100 ADP + 100 PPi + 100 Phosphate + DNA  (cytosol)
   Genes: smc01231 and smc02782 and smc01567 and unknown genes and smc02802 and (smc03788 or sma0892 or smc01375) and (smc00024 or smc01910) and smc01233 and smc02069 and unknown gene and (smc03959 or smb20912) and smc02070 and smc01018 and smc01364 and (smc00617 or smc01167) and smc02905 and smc01461 and smc00415 and smc02496 and unknown gene and smc01878 and smc01761

437. RNA transcription (rxn13784_c0)
   121.91 ATP + 100 H2O + 28.09 CTP + 28.09 GTP + 21.91 UTP -> 100 H+ + 100 ADP + 100 PPi + 100 Phosphate + RNA  (cytosol)
   Genes: smc02700 and smc01563 and smc01720 and unknown gene and smc01285 and unknown gene and smc03861 and smc00659 and smc01316 and unknown gene and smc02652 and smc01317 and smc02912

438. protein synthesis reaction (rxn12192)
   4.2 ATP + 19930 GTP + 582 L-Glutamyl-tRNA-Glu + 1197 L-Alanyl-tRNA + 730 L-Arginyl-tRNA + 263 Asn-tRNA(Asn) + 529 L-Aspartyl-tRNA(Asp) + 93 L-Cysteinyl-tRNA(Cys) + 289 Gln-tRNA(Gln) + 843 Glycyl-tRNA(Gly) + 210 L-Histidyl-tRNA(His) + 546 L-Isoleucyl-tRNA(Ile) + 1015 L-Leucyl-tRNA + 319 L-Lysyl-tRNA + 213 L-Methionyl-tRNA + 393 L-Phenylalanyl-tRNA(Phe) + 501 L-Prolyl-tRNA(Pro) + 578 L-Seryl-tRNA(Ser) + 513 L-Threonyl-tRNA(Thr) + 138 L-Tryptophanyl-tRNA(Trp) + 228 L-Tyrosyl-tRNA(Tyr) + 755 L-Valyl-tRNA(Val) + 30 N-Formylmethionyl-tRNA -> 4.2 ADP + 9964 H2O + 19934.2 Phosphate + 19930 GDP + 582 tRNA-Glu + 501 tRNA(Pro) + 1197 tRNA(Ala) + 730 tRNA(Arg) + 263 tRNA(Asn) + 529 tRNA(Asp) + 93 tRNA(Cys) + 289 tRNA(Gln) + 843 tRNA(Gly) + 210 tRNA(His) + 546 tRNA(Ile) + 1015 tRNA(Leu) + 319 tRNA(Lys) + 243 tRNA(Met) + 393 tRNA(Phe) + 578 tRNA(Ser) + 513 tRNA(Thr) + 138 tRNA(Trp) + 228 tRNA(Tyr) + 755 tRNA(Val) + Protein  (cytosol)
   Genes: smc00323 and smc00335 and smc00363 and smc00364 and smc01152 and smc04434 and smc00565 and smc00567 and smc00568 and smc01803 and smc01804 and smc01369 and smc01321 and smc01320 and smc01319 and smc01318 and smc01314 and smc01313 and smc01310 and smc01309 and smc01308 and smc01307 and smc01306 and smc01305 and smc01304 and smc01303 and smc01302 and smc01301 and smc01300 and smc01299 and smc01298 and smc01297 and smc01296 and smc01295 and smc01294 and smc01293 and smc01292 and smc01291 and smc01290 and smc01287 and smc01286 and smc01283 and smc02101 and smc00485 and smc04320 and smc02692 and smc00704 and smc03990 and smc04003 and smc03934 and smc03770 and smc03772 and smc03859 and smc03863 and smc03881 and (smc02676 or smc02675 or smc03222) and (smc02668 or smc02462 or smc03220) and (smc02669 or smc02535 or smc03221)

439. Glucosyltransferase (rxnEPS1)
   UDP-glucose + alpha-D-Galactosyl-diphosphoundecaprenol <-> UDP + EPSI intermediate - 1 galactose 1 glucose  (cytosol)
   Genes: smb20957

440. Glucosyltransferase (rxnEPS2)
   UDP-glucose + EPSI intermediate - 1 galactose 1 glucose <-> UDP + EPSI intermediate - 1 galactose 2 glucose  (cytosol)
   Genes: smb20956

441. Acetyltransferase (rxnEPS3)
   Acetyl-CoA + EPSI intermediate - 1 galactose 2 glucose <-> CoA + EPSI intermediate - 1 galactose 2 glucose 1 acetyl  (cytosol)
   Genes: smb20943

442. Glucosyltransferase (rxnEPS4)
   UDP-glucose + EPSI intermediate - 1 galactose 2 glucose 1 acetyl <-> UDP + EPSI intermediate - 1 galactose 3 glucose 1 acetyl  (cytosol)
   Genes: smb20958

443. Glucosyltransferase (rxnEPS5)
   UDP-glucose + EPSI intermediate - 1 galactose 3 glucose 1 acetyl <-> UDP + EPSI intermediate - 1 galactose 4 glucose 1 acetyl  (cytosol)
   Genes: smb20959

444. Glucosyltransferase (rxnEPS6)
   UDP-glucose + EPSI intermediate - 1 galactose 4 glucose 1 acetyl <-> UDP + EPSI intermediate - 1 galactose 5 glucose 1 acetyl  (cytosol)
   Genes: smb20948

445. Glucosyltransferase (rxnEPS7)
   UDP-glucose + EPSI intermediate - 1 galactose 5 glucose 1 acetyl <-> UDP + EPSI intermediate - 1 galactose 6 glucose 1 acetyl  (cytosol)
   Genes: smb21690

446. Succinyltransferase (rxnEPS8)
   Succinyl-CoA + EPSI intermediate - 1 galactose 6 glucose 1 acetyl <-> UDP + EPSI intermediate - 1 galactose 6 glucose 1 acetyl 1 succinyl  (cytosol)
   Genes: smb20954

447. Glucosyltransferase (rxnEPS9)
   UDP-glucose + EPSI intermediate - 1 galactose 6 glucose 1 acetyl 1 succinyl <-> UDP + EPSI intermediate - 1 galactose 7 glucose 1 acetyl 1 succinyl  (cytosol)
   Genes: unknown gene

448. Pyruvyltransferase (rxnEPS10)
   H2O + Phosphoenolpyruvate + EPSI intermediate - 1 galactose 7 glucose 1 acetyl 1 succinyl <-> H+ + Phosphate + EPSI intermediate - 1 galactose 7 glucose 1 acetyl 1 succinyl 1 pyruvate  (cytosol)
   Genes: smb20949

449. 5,6-dimethylbenzimidazole synthase (rxnBluB)
   O2 + FMNH2 <-> H2O + D-Erythrose4-phosphate + Dimethylbenzimidazole  (cytosol)
   Genes: smc00166

450. Acetyl-CoA:carbon-dioxide ligase (ADP-forming) (rxn06673_c0), EC 6.4.1.2
   Acetyl-CoA + Carboxybiotin-carboxyl-carrier protein -> Holo-[carboxylase] + Malonyl-CoA  (cytosol)
   Genes: smc02764 and smc00690

451. biotin-carboxyl-carrier-protein:carbon-dioxide ligase (ADP-forming) (rxn06672_c0), EC 6.3.4.14
   ATP + H2CO3 + Holo-[carboxylase] <-> H+ + ADP + Phosphate + Carboxybiotin-carboxyl-carrier protein  (cytosol)
   Genes: smc01345 and smc01344

452. (S)-2-methylbutanoyl-CoA:acceptor 2,3-oxidoreductase (rxn02270_c0), EC 1.3.99.12
   FADH2 + Tiglyl-CoA -> FAD + 2-Methylbutyryl-CoA  (cytosol)
   Genes: smb20753

453. (S)-2-methylbutanoyl-CoA:oxygen 2,3-oxidoreductase (rxn02268_c0), EC 1.3.99.2
   O2 + 2 2-Methylbutyryl-CoA -> 2 H2O + 2 Tiglyl-CoA  (cytosol)
   Genes: sma1400 or smc01639 or sma2091